Cardiolipin Biosynthesis CL(12:0/i-12:0/15:0/21:0) (SMP0267077, PW268871)

Organism: Mus musculus
Category: Metabolite Pathway / Metabolic
Propagated by homology from PW194381

Reactions among these elements
1. Dihydroxyacetone phosphate + NADH => Glycerol 3-phosphate + NAD; catalysed by Glycerol-3-phosphate dehydrogenase [NAD(+)], cytoplasmic (Gpd1)
2. Lauroyl-CoA + Glycerol 3-phosphate => Coenzyme A + LysoPA(12:0/0:0); catalysed by Glycerol-3-phosphate acyltransferase (Gpam), glycerol-3-phosphate acyltransferase

Proteins
Glycerol-3-phosphate dehydrogenase [NAD(+)], cytoplasmic (Gpd1, P13707); Glycerol-3-phosphate dehydrogenase [NAD(+)], cytoplasmic (Gpd1, Q5DTS5); 1-Acyl-sn-glycerol-3-phosphate acyltransferase epsilon (Agpat5, Q9D1E8); 1-acyl-sn-glycerol-3-phosphate acyltransferase epsilon (Agpat5, Q8CGN6); Phosphatidate cytidylyltransferase 2 (Cds2, Q99L43); Phosphatidate cytidylyltransferase 2 (Cds2, Q6NSU1); CDP-diacylglycerol--glycerol-3-phosphate 3-phosphatidyltransferase, mitochondrial (Pgs1, Q8BHF7); CDP-diacylglycerol--glycerol-3-phosphate 3-phosphatidyltransferase, mitochondrial (Pgs1, Q8R4R7); Phosphatidylglycerophosphatase and protein-tyrosine phosphatase 1 (Ptpmt1, Q66GT5); Phosphatidylglycerophosphatase and protein-tyrosine phosphatase 1 (Ptpmt1, Q9D622); Glycerol-3-phosphate acyltransferase; Cardiolipin synthase

Genes in the diagram
Gpam, Crls1

Metabolites
Coenzyme A; Cytidine monophosphate; Cytidine triphosphate; Dihydroxyacetone phosphate; Glycerol 3-phosphate; Hydrogen Ion; Isododecanoyl-CoA; Lauroyl-CoA; LysoPA(12:0/0:0); NAD; NADH; PG(16:0/16:0); Phosphate; Pyrophosphate; Water

Summary
Cardiolipin (CL) is an important component of the inner mitochondrial membrane where it constitutes about 20% of the total lipid composition. It is essential for the optimal function of numerous enzymes that are involved in mitochondrial energy metabolism (Wikipedia). Cardiolipin biosynthesis occurs mainly in the mitochondria, but there also exists an alternative synthesis route for CDP-diacylglycerol that takes place in the endoplasmic reticulum. This second route may supplement this pathway. All membrane-localized enzymes are coloured dark green in the image. First, dihydroxyacetone phosphate (or glycerone phosphate) from glycolysis is used by the cytosolic enzyme glycerol-3-phosphate dehydrogenase [NAD(+)] to synthesize sn-glycerol 3-phosphate. Second, the mitochondrial outer membrane enzyme glycerol-3-phosphate acyltransferase esterifies an acyl-group to the sn-1 position of sn-glycerol 3-phosphate to form 1-acyl-sn-glycerol 3-phosphate (lysophosphatidic acid or LPA). Third, the enzyme 1-acyl-sn-glycerol-3-phosphate acyltransferase converts LPA into phosphatidic acid (PA or 1,2-diacyl-sn-glycerol 3-phosphate) by esterifying an acyl-group to the sn-2 position of the glycerol backbone. PA is then transferred to the inner mitochondrial membrane to continue cardiolipin synthesis. Fourth, magnesium-dependent phosphatidate cytidylyltransferase catalyzes the conversion of PA into CDP-diacylglycerol. Fifth, CDP-diacylglycerol--glycerol-3-phosphate 3-phosphatidyltransferase synthesizes phosphatidylglycerophosphate (PGP). Sixth, phosphatidylglycerophosphatase and protein-tyrosine phosphatase dephosphorylates PGP to form phosphatidylglycerol (PG). Last, cardiolipin synthase catalyzes the synthesis of cardiolipin by transferring a phosphatidyl group from a second CDP-diacylglycerol to PG. It requires a divalent metal cation cofactor.

References
PMID 3027100, PMID 3755721, PMID 3015943, PMID 1721057, PMID 16682971, PMID 16141072